EMBL GEMs Lactobacillus sanfranciscensis TMW 1 1304: Transport, Outer Membrane
Organism: Lactobacillus sanfranciscensis TMW 1 1304
3 reactions.
The model file names no subsystems; reactions are grouped by the subsystem or pathway that their identifiers have in BiGG, VMH, KEGG or MetaCyc, so a group may be only a fragment of its pathway.

1. 3OXOADPt LPAREN ex RPAREN (3OXOADPt_ex)
   3-Oxoadipate [extracellular space] <-> 3-Oxoadipate [periplasm]

2. Adenosine transport via diffusion (extracellular to periplasm) (ADNtex)
   Adenosine [extracellular space] <-> Adenosine [periplasm]

3. Uridine transport via diffusion (extracellular to periplasm) (URItex)
   Uridine [extracellular space] <-> Uridine [periplasm]